One subsystem of 2702.167 (emmamglass/bacterialvaginosis_interactions), a genome-scale metabolic model of Gardnerella vaginalis: 9 reactions and 10 genes.
The model file names no subsystems; reactions are grouped by the subsystem or pathway that their identifiers have in BiGG, VMH, KEGG or MetaCyc, so a group may be only a fragment of its pathway.
The model names genes by KEGG entries, such as dfo:Dform_00671. These are probably homologs, not this organism's own genes.

- 2 S-Adenosyl-L-methionine + CoproporphyrinogenIII <=> 2 L-Methionine + ProtoporphyrinogenIX + 2 5'-Deoxyadenosine + 2 CO2 in the cytosol. Coproporphyrinogen-Iii:S-Adenosyl-L-Methionine Oxidoreductase(Decarboxylating) (EC 1.3.98.3, 1.3.99.22), encoded by dfo:Dform_00671.
- 3 O2 + ProtoporphyrinogenIX <=> 3 H2O2 + Protoporphyrin in the cytosol. Protoporphyrinogen Oxidase (EC 1.3.3.4), no gene assigned.
- Mg + Protoporphyrin + H2O + ATP <=> Mg-protoporphyrin IX + ADP + Phosphate + 3 H+ in the cytosol. Magnesium-protoporphyrin IX chelatase (EC 6.6.1.1), encoded by ssan:NX02_18490 or mka:MK0192.
- Cobalt-precorrin 5B + S-Adenosyl-L-methionine <=> Cobalt-precorrin 6 + S-Adenosyl-homocysteine + H+ in the cytosol. S-Adenosyl-L-Methionine:Cobalt-Precorrin-5B (C1)-Methyltransferase (EC 2.1.1.195), encoded by pth:PTH_0951 or fpra:CG447_11805.
- Co2+ + Sirohydrochlorin <=> Cobalt-precorrin 2 + 2 H+ in the cytosol. Anaerobic Cobalt Chelatase (EC 4.99.1.3), encoded by kal:KALB_1452.
- Dimethylbenzimidazole + Nicotinate ribonucleotide <=> H+ + Niacin + alpha-Ribazole 5'-phosphate in the cytosol. CobT (EC 2.4.2.21), encoded by bpsa:BBU_1201.
- alpha-Ribazole 5'-phosphate + H2O => alpha-Ribazole + Phosphate in the cytosol. alpha-ribazole 5-phosphate phosphatase (EC 3.1.3.73), encoded by cjk:jk0669.
- L-Glutamate1-semialdehyde <=> 5-Aminolevulinate in the cytosol. (S)-4-Amino-5-oxopentanoate 4,5-aminomutase (EC 5.4.3.8), encoded by ckp:ckrop_1905.
- Adenosyl cobyrinate diamide + 4 H2O + 4 ATP + 4 L-Glutamine <=> Adenosylcobyric acid + 4 ADP + 4 Phosphate + 4 L-Glutamate + 4 H+ in the cytosol. adenosylcobyric acid synthase (glutamine-hydrolysing) (EC 6.3.5.10), encoded by dor:Desor_2793.

Subsystem: Porphyrin and chlorophyll metabolism